One subsystem of Gut microbiome atlas model msp_0136, a genome-scale metabolic model of Prevotella sp. P4-51 & PA-67 & P5-64 & P5-108 & CAG:474 (metagenomic species pangenome msp_0136): 3 reactions.
The model file names no subsystems; reactions are grouped by the subsystem or pathway that their identifiers have in BiGG, VMH, KEGG or MetaCyc, so a group may be only a fragment of its pathway.

1. 4-Nitrophenyl phosphate phosphohydrolase, EC 3.1.3.1, 3.1.3.2, 3.1.3.41
   H2O + 4-Nitrophenyl phosphate → Phosphate + H+ + PNP  (cytosol)

2. NADPH:p-benzoquinone oxidoreductase, EC 1.6.5.6, 1.6.5.2
   NADPH + H+ + Chinone → NADP + Quinol  (cytosol)

3. Nitrile aminohydrolase, EC 3.5.5.1
   2 H2O + Cyanobenzene ⇌ NH3 + Benzoate  (cytosol)

Subsystem: Aminobenzoate degradation